bin26.mdl (vicru93/Community-scale-metabolic-modelling-in-AD): beta-Alanine metabolism
Organism: an organism or community that the file does not name
3 reactions and 10 genes.
The model file names no subsystems; reactions are grouped by the subsystem or pathway that their identifiers have in BiGG, VMH, KEGG or MetaCyc, so a group may be only a fragment of its pathway.

- L-Aspartate + H+ => CO2 + beta-Alanine in the cytosol. L-aspartate 1-carboxy-lyase (beta-alanine-forming) (EC 4.1.1.15, 4.1.1.11), encoded by bin26.fa_assembly.RAST.CDS.536_mRNA and bin26.fa_assembly.RAST.CDS.536. Rhea 19500, 19498; KEGG R00489; MetaNetX MNXR96077.
- NADH + 2 H+ + beta-Alanine <=> H2O + NAD + 3-Aminopropanal in the cytosol. 3-aminopropanal:NAD+ oxidoreductase (EC 1.2.1.5, 1.2.1.3, 1.2.1.19, 1.2.1.-), encoded by bin26.fa_assembly.RAST.CDS.309 and bin26.fa_assembly.RAST.CDS.1418 and bin26.fa_assembly.RAST.CDS.309_mRNA and bin26.fa_assembly.RAST.CDS.3492_mRNA and bin26.fa_assembly.RAST.CDS.1418_mRNA and bin26.fa_assembly.RAST.CDS.3492. Rhea 30698; KEGG R00904; MetaNetX MNXR95748.
- ATP + beta-Alanine + Pantoate => PPi + AMP + 2 H+ + PAN in the cytosol. (R)-Pantoate:beta-alanine ligase (AMP-forming) (EC 6.3.2.1), encoded by bin26.fa_assembly.RAST.CDS.535 and bin26.fa_assembly.RAST.CDS.535_mRNA. Rhea 10913, 10915; KEGG R02473; MetaNetX MNXR141944, MNXR139115.